One subsystem of Gut microbiome atlas model msp_1028c, a genome-scale metabolic model of Prevotella intermedia (metagenomic species pangenome msp_1028c): 42 reactions.
The model file names no subsystems; reactions are grouped by the subsystem or pathway that their identifiers have in BiGG, VMH, KEGG or MetaCyc, so a group may be only a fragment of its pathway.

- H2O + CMP <-> ribose-5-phosphate + Cytosine in the cytosol. Cytidine-5'-monophosphate phosphoribo(deoxyribo)hydrolase (EC 3.2.2.10), no gene assigned.
- H2O + CMP -> Phosphate + H+ + Cytidine in the cytosol. Cytidine-5'-monophosphate phosphohydrolase (EC 3.1.3.5, 3.1.3.5), no gene assigned.
- ATP + Cytidine -> ADP + CMP in the cytosol. ATP:cytidine 5'-phosphotransferase (EC 2.7.1.48), no gene assigned.
- UTP + Cytidine -> UDP + CMP in the cytosol. UTP:cytidine 5'-phosphotransferase (EC 2.7.1.48), no gene assigned.
- GTP + Cytidine -> GDP + CMP in the cytosol. GTP:cytidine 5'-phosphotransferase (EC 2.7.1.48), no gene assigned.
- ITP + Cytidine -> CMP + IDP in the cytosol. ITP:cytidine 5'-phosphotransferase (EC 2.7.1.48), no gene assigned.
- H2O + H+ + Cytidine -> NH3 + Uridine in the cytosol. Cytidine aminohydrolase (EC 3.5.4.5), no gene assigned.
- ATP + Uridine -> ADP + UMP in the cytosol. ATP:uridine 5'-phosphotransferase (EC 2.7.1.48), no gene assigned.
- ATP + UMP <-> ADP + UDP in the cytosol. ATP:nucleoside-phosphate phosphotransferase (EC 2.7.4.4, 2.7.4.14, 2.7.4.22, 2.7.4.-), no gene assigned.
- H2O + UMP -> Phosphate + H+ + Uridine in the cytosol. Uridine 5'-monophosphate phosphohydrolase (EC 3.1.3.5, 3.1.3.5), no gene assigned.
- UTP + Uridine -> UDP + UMP in the cytosol. UTP:uridine 5'-phosphotransferase (EC 2.7.1.48), no gene assigned.
- H+ + Orotidylic acid <-> CO2 + UMP in the cytosol. Orotidine-5'-phosphate carboxy-lyase (EC 4.1.1.23), no gene assigned.
- GTP + Uridine -> GDP + UMP in the cytosol. GTP:uridine 5'-phosphotransferase (EC 2.7.1.48), no gene assigned.
- ITP + Uridine -> IDP + UMP in the cytosol. ITP:uridine 5'-phosphotransferase (EC 2.7.1.48), no gene assigned.
- Phosphate + H+ + Uridine <-> Uracil + Ribose 1-phosphate in the cytosol. Uridine:orthophosphate ribosyltransferase (EC 2.4.2.2, 2.4.2.3), no gene assigned.
- Uracil + PRPP -> PPi + UMP in the cytosol. UMP:pyrophosphate phosphoribosyltransferase (EC 2.4.2.9), no gene assigned.
- NADH + H+ + Uracil -> NAD + Hydrouracil in the cytosol. 5,6-Dihydrouracil:NAD+ oxidoreductase (EC 1.3.1.1), no gene assigned.
- Phosphate + H+ + Deoxyuridine <-> Uracil + deoxyribose-1-phosphate in the cytosol. deoxyuridine:orthophosphate 2-deoxy-D-ribosyltransferase (EC 2.4.2.1, 2.4.2.4, 2.4.2.23, 2.4.2.2), no gene assigned.
- dGTP + Uridine -> UMP + dGDP in the cytosol. dGTP:uridine 5'-phosphotransferase (EC 2.7.1.48), no gene assigned.
- Uridine + dUTP -> UMP + dUDP in the cytosol. dUTP:uridine 5'-phosphotransferase (EC 2.7.1.48), no gene assigned.
- dGTP + Cytidine -> CMP + dGDP in the cytosol. dGTP:cytidine 5'-phosphotransferase (EC 2.7.1.48), no gene assigned.
- dUTP + Cytidine -> CMP + dUDP in the cytosol. dUTP:cytidine 5'-phosphotransferase (EC 2.7.1.48), no gene assigned.
- ATP + CMP <-> ADP + CDP in the cytosol. ATP:CMP phosphotransferase (EC 2.7.4.14), no gene assigned.
- ATP + NH3 + UTP <-> ADP + Phosphate + CTP + 2 H+ in the cytosol. UTP:ammonia ligase(ADP-forming) (EC 6.3.4.2), no gene assigned.
- H2O + ATP + L-Glutamine + UTP -> ADP + Phosphate + L-Glutamate + CTP + 2 H+ in the cytosol. UTP:ammonia ligase(ADP-forming) (EC 6.3.4.2), no gene assigned.
- H2O + 2 ATP + L-Glutamine + H2CO3 -> 2 ADP + Phosphate + L-Glutamate + H+ + Carbamoylphosphate in the cytosol. Carbon-dioxide:L-glutamine amido-ligase (ADP-forming, (EC 6.3.5.5), no gene assigned.
- L-Aspartate + Carbamoylphosphate -> Phosphate + 2 H+ + N-Carbamoyl-L-aspartate in the cytosol. Carbamoyl-phosphate:L-aspartate carbamoyltransferase (EC 2.1.3.2), no gene assigned.
- H2O + S-Dihydroorotate <-> H+ + N-Carbamoyl-L-aspartate in the cytosol. (S)-Dihydroorotate amidohydrolase (EC 3.5.2.3), no gene assigned.
- NADH + H+ + Thymine -> NAD + Dihydrothymine in the cytosol. 5,6-Dihydrothymine:NAD+ oxidoreductase (EC 1.3.1.1), no gene assigned.
- NADH + H+ + Orotate -> NAD + S-Dihydroorotate in the cytosol. (S)-Dihydroorotate:(acceptor) oxidoreductase (EC 1.3.1.14, 1.3.99.11, 1.3.3.2), no gene assigned.
- ATP + dTMP <-> ADP + dTDP in the cytosol. ATP:dTMP phosphotransferase (EC 2.7.4.12, 2.7.4.9), no gene assigned.
- H2O + H+ + Deoxycytidine -> NH3 + Deoxyuridine in the cytosol. Deoxycytidine aminohydrolase (EC 3.5.4.14, 3.5.4.5), no gene assigned.
- ATP + Deoxyuridine -> ADP + dUMP in the cytosol. ATP:deoxyuridine 5'-phosphotransferase (EC 2.7.1.21), no gene assigned.
- H2O + dUMP -> Phosphate + H+ + Deoxyuridine in the cytosol. 5'-nucleotidase (dUMP) (EC 3.1.3.5, 3.1.3.5), no gene assigned.
- H2O + 2',3'-Cyclic UMP -> 3'-UMP in the cytosol. 2',3'-Cyclic UMP 3'-nucleotidohydrolase (EC 3.1.4.16), no gene assigned.
- H2O + 3'-UMP -> Phosphate + H+ + Uridine in the cytosol. Uridine 3'-monophosphate phosphohydrolase (EC 3.1.3.6), no gene assigned.
- H2O + 2',3'-Cyclic CMP -> 3'-CMP in the cytosol. 2',3'-Cyclic CMP 3'-nucleotidohydrolase (EC 3.1.4.16), no gene assigned.
- H2O + 3'-CMP -> Phosphate + H+ + Cytidine in the cytosol. Cytidine 3'-phosphate phosphohydrolase (EC 3.1.3.6), no gene assigned.
- UTP + trdrd -> H2O + dUTP + trdox in the cytosol. Ribonucleotide reductase: UTP (EC 1.17.4.2), no gene assigned.
- H2O + dUTP -> PPi + dUMP in the cytosol. dUTP nucleotidohydrolase (EC 3.6.1.19, 3.6.1.23), no gene assigned.
- NADP + trdrd -> NADPH + H+ + trdox in the cytosol. TRDR (EC 1.6.4.5, 1.8.1.9), no gene assigned.
- UDP + trdrd -> H2O + dUDP + trdox in the cytosol. 2'-Deoxyuridine 5'-diphosphate:oxidized-thioredoxin (EC 1.17.4.1), no gene assigned.

Subsystem: Pyrimidine metabolism